Lactobacillus salivarius strain JCM 1047 (Tjmoutinho/Lactobacillus), a genome-scale metabolic model of Ligilactobacillus salivarius: subsystems with one or two reactions
The model file names no subsystems; reactions are grouped by the subsystem or pathway that their identifiers have in BiGG, VMH, KEGG or MetaCyc, so a group may be only a fragment of its pathway.

Benzoate degradation
1. (S)-3-Hydroxybutanoyl-CoA:NADP+ oxidoreductase (rxn01452_c), EC 1.1.1.157
   NADP + (S)-3-Hydroxybutyryl-CoA <-> NADPH + H+ + Acetoacetyl-CoA  (cytosol)
   Genes: 1624__SBML_DOT2SBML_DOT__peg_._2078 or 1624__SBML_DOT2SBML_DOT__peg_._2078
2. 4-Carboxymuconolactone carboxy-lyase (rxn02483_c), EC 4.1.1.44
   H+ + 4-Carboxymuconolactone -> CO2 + 3-oxoadipate-enol-lactone  (cytosol)
   Genes: 1624__SBML_DOT2SBML_DOT__peg_._2070

Limonene and pinene degradation
1. trans-2-Methyl-5-isopropylhexa-2,5-dienal dehydrogenase (rxn04271_c), EC 1.2.1.-
   H2O + NAD + trans-2-Methyl-5-isopropylhexa-2,5-dienal <-> NADH + 2 H+ + trans-2-Methyl-5-isopropylhexa-2,5-dienoic acid  (cytosol)
   Genes: 1624__SBML_DOT2SBML_DOT__peg_._22
2. cis-2-Methyl-5-isopropylhexa-2,5-dienal dehydrogenase (rxn04270_c), EC 1.2.1.-
   H2O + NAD + cis-2-Methyl-5-isopropylhexa-2,5-dienal <-> NADH + 2 H+ + cis-2-Methyl-5-isopropylhexa-2,5-dienoic acid  (cytosol)
   Genes: 1624__SBML_DOT2SBML_DOT__peg_._22

S-adenosyl-L-methionine cycle I
1. S-ribosylhomocysteine lyase (rxn05958_c), EC 4.4.1.21
   S-Ribosylhomocysteine -> Homocysteine + 4-5-dihydroxy-2-3-pentanedione  (cytosol)
   Genes: 1624__SBML_DOT2SBML_DOT__peg_._989

glycerol-3-phosphate to cytochrome bo oxidase electron transfer
1. sn-glycerol 3-phosphate:ubiquinone-8 oxidoreductase (rxn08556_c), EC 1.1.5.3, 1.1.99.5
   Glycerol-3-phosphate + Ubiquinone-8 -> Glycerone-phosphate + Ubiquinol-8  (cytosol)
   Genes: 1624__SBML_DOT2SBML_DOT__peg_._2052
2. anaerobic glycerol-3-phosphate dehydrogenase (rxn08558_c), EC 1.1.5.3, 1.1.99.5
   Glycerol-3-phosphate + 2-Demethylmenaquinone 8 -> Glycerone-phosphate + 2-Demethylmenaquinol 8  (cytosol)
   Genes: 1624__SBML_DOT2SBML_DOT__peg_._2052

(aminomethyl)phosphonate degradation
1. diphosphate phosphohydrolase (rxn00001_c), EC 3.6.1.1
   H2O + PPi -> 2 Phosphate + H+  (cytosol)
   Genes: 1624__SBML_DOT2SBML_DOT__peg_._664

beta-Alanine metabolism
1. N-Acetyl-beta-alanine amidohydrolase (rxn00658_c), EC 3.5.1.21
   H2O + N-Acetyl-beta-alanine <-> Acetate + beta-Alanine  (cytosol)
   Genes: 1624__SBML_DOT2SBML_DOT__peg_._1291
2. beta-alanyl-CoA ammonia-lyase (acryloyl-CoA-forming) (rxn02182_c), EC 4.3.1.6
   beta-Alanyl-CoA <-> NH3 + Acrylyl-CoA  (cytosol)
   Genes: 1624__SBML_DOT2SBML_DOT__peg_._2213

Phosphonate and phosphinate metabolism
1. CTP:ethanolamine-phosphate cytidylyltransferase (rxn02961_c), EC 2.7.7.14
   CTP + Ciliatine <-> PPi + H+ + CMPciliatine  (cytosol)
   Genes: 1624__SBML_DOT2SBML_DOT__peg_._217

Ascorbate and aldarate metabolism
1. galactarate hydro-lyase (5-dehydro-4-deoxy-D-glucarate-forming) (rxn03887_c), EC 4.2.1.42
   D-Mucic acid -> H2O + 5-Dehydro-4-deoxy-D-glucarate  (cytosol)
   Genes: 1624__SBML_DOT2SBML_DOT__peg_._1384
2. rxn07493 (rxn07493_c), EC 2.7.7.-, 2.7.7.69
   Phosphate + H+ + GDP-L-galactose <-> GDP + L-Galactose 1-phosphate  (cytosol)
   Genes: 1624__SBML_DOT2SBML_DOT__peg_._494

Inositol phosphate metabolism
1. 1D-myo-Inositol 1-phosphate phosphohydrolase (rxn00881_c), EC 3.1.3.25
   H2O + Inositol 1-phosphate -> Phosphate + L-Inositol  (cytosol)
   Genes: 1624__SBML_DOT2SBML_DOT__peg_._439
2. 1D-myo-Inositol 4-phosphate phosphohydrolase (rxn00882_c), EC 3.1.3.25
   H2O + Inositol 4-phosphate -> Phosphate + L-Inositol  (cytosol)
   Genes: 1624__SBML_DOT2SBML_DOT__peg_._439

pyruvate fermentation to opines
1. N-(D-1-carboxyethyl)-beta-alanine:NAD+ oxidoreductase (beta-alanine-forming) (rxn00655_c), EC 1.5.1.26
   H2O + NAD + beta-Alanopine <-> NADH + Pyruvate + H+ + beta-Alanine  (cytosol)
   Genes: 1624__SBML_DOT2SBML_DOT__peg_._497

L-proline biosynthesis II (from arginine)
1. L-Citrulline N5-carbamoyldihydrolase (rxn00465_c), EC 3.5.1.20
   H2O + 2 H+ + Citrulline <-> CO2 + NH3 + Ornithine  (cytosol)
   Genes: 1624__SBML_DOT2SBML_DOT__peg_._1679 or 1624__SBML_DOT2SBML_DOT__peg_._288

poly(ribitol phosphate) wall teichoic acid biosynthesis I (B. subtilis)
1. UDP-N-acetyl-D-mannosamine:N-acetyl-beta-D-glucosaminyldiphosphoundecaprenol beta-1,4-N-acetylmannosaminyltransferase (rxn03852_c), EC 2.4.1.187
   UDP-N-acetyl-D-mannosamine + Undecaprenyl diphospho N-acetyl-glucosamine <-> UDP + N-Acetyl-beta-D-mannosaminyl-1,4-N-acetyl-D- glucosaminyldiphosphoundecaprenol  (cytosol)
   Genes: 1624__SBML_DOT2SBML_DOT__peg_._1061

fructan biosynthesis
1. sucrose:sucrose 1'-beta-D-fructosyltransferase (rxn00012_c), EC 2.4.1.99
   2 Sucrose <-> D-Glucose + 1F-beta-D-Fructosylsucrose  (cytosol)
   Genes: 1624__SBML_DOT2SBML_DOT__peg_._1060

glycerol degradation I
1. glycerol transport in/out via diffusion reversible (rxn05581_c)
   Glycerol [cytosol] <-> Glycerol [extracellular]
   Genes: 1624__SBML_DOT2SBML_DOT__peg_._1477 or 1624__SBML_DOT2SBML_DOT__peg_._181 or 1624__SBML_DOT2SBML_DOT__peg_._2053

citrate lyase activation
1. ATP:3'-dephospho-CoA 5-triphosphoribosyltransferase (rxn09320_c), EC 2.4.2.52, 2.7.8.25
   ATP + Dephospho-CoA <-> Adenine + 2'-(5''-triphosphoribosyl)-3'-dephospho-CoA  (cytosol)
   Genes: 1624__SBML_DOT2SBML_DOT__peg_._364

Butirosin and neomycin biosynthesis
1. FMNH2:NAD+ oxidoreductase (rxn03974_c), EC 1.5.1.-, 1.5.1.29, 1.5.1.39
   NADH + FMN + 2 H+ -> NAD + FMNH2  (cytosol)
   Genes: 1624__SBML_DOT2SBML_DOT__peg_._1331

Clavulanic acid biosynthesis
1. rxn03762 (rxn03762_c), EC 2.5.1.66
   L-Arginine + Glyceraldehyde3-phosphate <-> Phosphate + H+ + L-N2-(2-Carboxyethyl)arginine  (cytosol)
   Genes: 1624__SBML_DOT2SBML_DOT__peg_._374 or 1624__SBML_DOT2SBML_DOT__peg_._53

Riboflavin metabolism
1. ATP:riboflavin 5'-phosphotransferase (rxn00392_c), EC 2.7.1.26
   ATP + Riboflavin <-> ADP + FMN + H+  (cytosol)
   Genes: 1624__SBML_DOT2SBML_DOT__peg_._342 and 1624__SBML_DOT2SBML_DOT__peg_._342
2. ATP:FMN adenylyltransferase (rxn00122_c), EC 2.7.7.2
   ATP + FMN -> PPi + FAD  (cytosol)
   Genes: 1624__SBML_DOT2SBML_DOT__peg_._342 and 1624__SBML_DOT2SBML_DOT__peg_._342

Carbon fixation in photosynthetic organisms
1. Sedoheptulose 1,7-bisphosphate D-glyceraldehyde-3-phosphate-lyase (rxn01334_c), EC 4.1.2.-, 4.1.2.13
   Sedoheptulose 1,7-bisphosphate <-> Glycerone-phosphate + D-Erythrose4-phosphate  (cytosol)
   Genes: 1624__SBML_DOT2SBML_DOT__peg_._121
2. D-fructose-6-phosphate D-erythrose-4-phosphate-lyase (adding phosphate; acetyl-phosphate-forming) (rxn00548_c), EC 4.1.2.22
   Phosphate + D-fructose-6-phosphate -> H2O + Acetylphosphate + D-Erythrose4-phosphate  (cytosol)
   Genes: 1624__SBML_DOT2SBML_DOT__peg_._1336

Aminobenzoate degradation
1. Acylamide aminohydrolase (rxn03869_c), EC 3.5.1.4
   H2O + Benzamide -> NH3 + Benzoate  (cytosol)
   Genes: 1624__SBML_DOT2SBML_DOT__peg_._1830
2. 4-Nitrophenyl phosphate phosphohydrolase (rxn02166_c), EC 3.1.3.1, 3.1.3.2, 3.1.3.41
   H2O + 4-Nitrophenyl phosphate -> Phosphate + PNP  (cytosol)
   Genes: 1624__SBML_DOT2SBML_DOT__peg_._1158

acetyl-CoA fermentation to butanoate II
1. (S)-3-Hydroxybutanoyl-CoA:NADP+ oxidoreductase (rxn03861_c), EC 1.1.1.157, 1.1.1.36
   NADP + 3-Hydroxybutanoyl-CoA <-> NADPH + 2 H+ + Acetoacetyl-CoA  (cytosol)
   Genes: 1624__SBML_DOT2SBML_DOT__peg_._2078

Synthesis and degradation of ketone bodies
1. acetyl-CoA:acetoacetyl-CoA C-acetyltransferase (thioester-hydrolysing, carboxymethyl-forming) (rxn01454_c), EC 2.3.3.10, 4.1.3.5
   H2O + Acetyl-CoA + Acetoacetyl-CoA -> CoA + H+ + HMG-CoA  (cytosol)
   Genes: 1624__SBML_DOT2SBML_DOT__peg_._293

Ether lipid metabolism
1. rxn07261 (rxn07261_c), EC 2.7.8.1
   CMP + 2 H+ + Plasmenylethanolamine <-> CDPethanolamine + 1-Alkenyl-2-acylglycerol  (cytosol)
   Genes: 1624__SBML_DOT2SBML_DOT__peg_._854
2. CDPethanolamine:1-alkyl-2-acylglycerol ethanolaminephosphotransferase (rxn07100_c), EC 2.7.8.1
   CDPethanolamine + 1-Alkyl-2-acylglycerol <-> CMP + 2 H+ + 1-Alkyl-2-acylglycerophosphoethanolamine  (cytosol)
   Genes: 1624__SBML_DOT2SBML_DOT__peg_._854

Lipoic acid metabolism
1. ATP:lipoate adenylyltransferase (rxn07584_c), EC 2.7.7.63
   ATP + Lipoate <-> PPi + Lipoyl-AMP  (cytosol)
   Genes: 1624__SBML_DOT2SBML_DOT__peg_._2123

succinoglycan biosynthesis
1. UDP galactose:undecaprenyl-phosphate galactose phosphotransferase (rxn01119_c), EC 2.7.8.6
   UDP-galactose + Undecaprenylphosphate <-> UMP + alpha-D-Galactosyl-diphosphoundecaprenol  (cytosol)
   Genes: 1624__SBML_DOT2SBML_DOT__peg_._1387

superpathway of chorismate metabolism
1. GTP 7,8-8,9-dihydrolase (rxn00299_c), EC 3.5.4.16
   H2O + GTP -> Formate + H+ + 7,8-Dihydroneopterin 3'-triphosphate  (cytosol)
   Genes: 1624__SBML_DOT2SBML_DOT__peg_._759
2. 1,4-dihydroxy-2-naphthoate octaprenyltransferase (rxn08333_c), EC 2.5.1.74
   1-4-Dihydroxy-2-naphthoate + Farnesylfarnesylgeraniol -> CO2 + PPi + 2-Demethylmenaquinol 8  (cytosol)

Polycyclic aromatic hydrocarbon degradation
1. rxn03921 (rxn03921_c), EC 1.2.1.-
   H2O + NAD + 1-Hydroxy-2-naphthaldehyde <-> NADH + 2 H+ + 1-Hydroxy-2-naphthoate  (cytosol)
   Genes: 1624__SBML_DOT2SBML_DOT__peg_._22
2. 2-formylbenzoate:NAD+ oxidoreductase (rxn03915_c), EC 1.2.1.78
   H2O + NAD + o-Formylbenzoic acid <-> NADH + 2 H+ + Phthalate  (cytosol)
   Genes: 1624__SBML_DOT2SBML_DOT__peg_._22

Lysine degradation
1. 6-Amino-2-oxohexanoate cyclation (rxn02916_c)
   2-Oxo-6-aminocaproate -> H2O + H+ + delta1-Piperideine-2-carboxylate  (cytosol)
2. N2-(D-1-carboxylethyl)-L-lysine:NADP+ oxidoreductase (L-lysine-forming) (rxn00314_c), EC 1.5.1.16
   H2O + NADP + Lysopine <-> NADPH + Pyruvate + L-Lysine + H+  (cytosol)
   Genes: 1624__SBML_DOT2SBML_DOT__peg_._1063

Chloroalkane and chloroalkene degradation
1. trans-3-Chloro-2-propene-1-ol:NAD+ oxidoreductase (rxn14054_c), EC 1.1.1.1
   NAD + trans-3-Chloro-2-propene-1-ol <-> NADH + H+ + 3-Chloroallyl aldehyde  (cytosol)
   Genes: 1624__SBML_DOT2SBML_DOT__peg_._1546 or 1624__SBML_DOT2SBML_DOT__peg_._1797
2. cis-3-Chloro-2-propene-1-ol:NAD+ oxidoreductase (rxn14089_c), EC 1.1.1.1
   NAD + cis-3-Chloro-2-propene-1-ol <-> NADH + H+ + cis-3-Chloroallyl aldehyde  (cytosol)
   Genes: 1624__SBML_DOT2SBML_DOT__peg_._1546 or 1624__SBML_DOT2SBML_DOT__peg_._1797

Flavone and flavonol biosynthesis
1. S-Adenosyl-L-methionine:5,7,4'-trihydroxyflavone 4'-O-methyltransferase (rxn02548_c), EC 2.1.1.75
   S-Adenosyl-L-methionine + Apigenin <-> S-Adenosyl-homocysteine + H+ + Acacetin  (cytosol)
   Genes: 1624__SBML_DOT2SBML_DOT__peg_._775

Butanoate metabolism
1. (R)-Acetoin racemase (rxn02115_c), EC 5.1.2.4
   ACTN <-> (S)-Acetoin  (cytosol)
   Genes: 1624__SBML_DOT2SBML_DOT__peg_._1686

rubber biosynthesis
1. Farnesyl diphosphate:Isopentenyl diphosphate farnesyl cistransferase (rxn03843_c), EC 2.5.1.-
   Isopentenyldiphosphate + Farnesyldiphosphate -> PPi + H+ + trans,trans,cis-Geranylgeranyl diphosphate  (cytosol)
   Genes: 1624__SBML_DOT2SBML_DOT__peg_._330

Nitrogen metabolism
1. nitrite:NADP+ oxidoreductase (rxn00572_c), EC 1.7.1.2, 1.7.1.3
   H2O + NADP + Nitrite <-> NADPH + H+ + Nitrate  (cytosol)
   Genes: 1624__SBML_DOT2SBML_DOT__peg_._954

sophoraflavanone G biosynthesis
1. dimethylallyl-diphosphate:leachianone-G 2''-dimethylallyltransferase (rxn14090_c), EC 2.5.1.71
   DMAPP + Leachianone G <-> PPi + H+ + Sophoraflavanone G  (cytosol)
   Genes: 1624__SBML_DOT2SBML_DOT__peg_._321

glycerol degradation V
1. Phosphoenolpyruvate:glycerone phosphotransferase (rxn00745_c), EC 2.7.1.121
   Phosphoenolpyruvate + Glycerone <-> Pyruvate + Glycerone-phosphate  (cytosol)
   Genes: 1624__SBML_DOT2SBML_DOT__peg_._1478 or 1624__SBML_DOT2SBML_DOT__peg_._1478 or 1624__SBML_DOT2SBML_DOT__peg_._1479 or 1624__SBML_DOT2SBML_DOT__peg_._1480

heterolactic fermentation
1. rxn11040 (rxn11040_c), EC 1.1.1.343, 1.1.1.44
   NAD + 6-Phospho-D-gluconate <-> NADH + CO2 + D-Ribulose5-phosphate  (cytosol)
   Genes: 1624__SBML_DOT2SBML_DOT__peg_._432

ATP biosynthesis
1. F(1)-ATPase (rxn10042_c), EC 3.6.3.14, 7.1.2.2
   ADP [cytosol] + Phosphate [cytosol] + 4 H+ [extracellular] <-> H2O [cytosol] + ATP [cytosol] + 3 H+ [cytosol]
   Genes: 1624__SBML_DOT2SBML_DOT__peg_._368 and 1624__SBML_DOT2SBML_DOT__peg_._369 and 1624__SBML_DOT2SBML_DOT__peg_._370 and 1624__SBML_DOT2SBML_DOT__peg_._371 and 1624__SBML_DOT2SBML_DOT__peg_._372

Citrate cycle (TCA cycle)
1. (S)-malate hydro-lyase (fumarate-forming) (rxn00799_c), EC 4.2.1.2
   L-Malate <-> H2O + Fumarate  (cytosol)
   Genes: 1624__SBML_DOT2SBML_DOT__peg_._1163

Lipopolysaccharide biosynthesis
1. CTP:3-deoxy-D-manno-octulosonate cytidylyltransferase (rxn02405_c), EC 2.7.7.38
   CTP + KDO -> PPi + H+ + CMP-KDO  (cytosol)
   Genes: 1624__SBML_DOT2SBML_DOT__peg_._331

superpathway of methylglyoxal degradation
1. D-lactate dehydrogenase (rxn08783_c), EC 1.1.-.-, 1.1.2.4, 1.1.5.-
   D-Lactate + Ubiquinone-8 -> Pyruvate + Ubiquinol-8  (cytosol)
   Genes: 1624__SBML_DOT2SBML_DOT__peg_._1779 or 1624__SBML_DOT2SBML_DOT__peg_._2019 or 1624__SBML_DOT2SBML_DOT__peg_._2216

aerobic respiration I (cytochrome c)
1. dihydronicotinamide adenine dinucleotide-coenzyme Q reductase (rxn08975_c), EC 1.6.5.2, 1.6.5.3, 1.6.5.9
   NADH + H+ + Ubiquinone-8 -> NAD + Ubiquinol-8  (cytosol)
   Genes: 1624__SBML_DOT2SBML_DOT__peg_._1844 or 1624__SBML_DOT2SBML_DOT__peg_._2076 or 1624__SBML_DOT2SBML_DOT__peg_._828

lactose degradation II
1. 3-Ketolactose galactohydrolase (rxn03273_c), EC 3.2.1.23
   H2O + 3-Ketolactose <-> beta-D-Glucose + 3-Keto-beta-D-galactose  (cytosol)
   Genes: 1624__SBML_DOT2SBML_DOT__peg_._91

Toluene degradation
1. (3S)-3-Hydroxyacyl-CoA:NAD+ oxidoreductase (rxn03860_c), EC 1.1.1.35
   NAD + (Hydroxymethylphenyl)succinyl-CoA <-> NADH + H+ + Benzoylsuccinyl-CoA  (cytosol)
   Genes: 1624__SBML_DOT2SBML_DOT__peg_._2078

Carotenoid biosynthesis
1. violaxanthin-neoxanthin isomerase (epoxide-opening) (rxn04757_c), EC 5.3.99.9
   Violaxanthin <-> Neoxanthin  (cytosol)
   Genes: 1624__SBML_DOT2SBML_DOT__peg_._1054 or 1624__SBML_DOT2SBML_DOT__peg_._1325 or 1624__SBML_DOT2SBML_DOT__peg_._1338 or 1624__SBML_DOT2SBML_DOT__peg_._1534
2. violaxanthin-neoxanthin isomerase (epoxide-opening) (rxn04760_c), EC 5.3.99.9
   9'-cis-Neoxanthin <-> 9-cis-Violaxanthin  (cytosol)
   Genes: 1624__SBML_DOT2SBML_DOT__peg_._1054 or 1624__SBML_DOT2SBML_DOT__peg_._1325 or 1624__SBML_DOT2SBML_DOT__peg_._1338 or 1624__SBML_DOT2SBML_DOT__peg_._1534

Cyanoamino acid metabolism
1. (Z)-phenylacetaldehyde-oxime hydro-lyase (rxn07454_c), EC 4.99.1.7
   (Z)-Phenylacetaldehyde oxime <-> H2O + Benzyl cyanide  (cytosol)
   Genes: 1624__SBML_DOT2SBML_DOT__peg_._74

Metabolism of xenobiotics by cytochrome P450
1. Trichloroethanol:NAD+ oxidoreductase (rxn04908_c), EC 1.1.1.1
   NADH + H+ + Chloral hydrate <-> H2O + NAD + Trichloroethanol  (cytosol)
   Genes: 1624__SBML_DOT2SBML_DOT__peg_._1546 or 1624__SBML_DOT2SBML_DOT__peg_._1797

Glycosphingolipid biosynthesis - ganglio series
1. CMP-N-acetylneuraminate:alpha-N-acetylneuraminyl-2,3-beta-D-galactoside alpha-2,8-N-acetylneuraminyltransferase (rxn06735_c), EC 2.4.99.8
   CMP-N-acetylneuraminate + GM3 <-> CMP + H+ + GD3  (cytosol)
   Genes: 1624__SBML_DOT2SBML_DOT__peg_._303
2. D-Galactosyl-N-acetyl-D-galactosaminyl-(N-acetylneuraminyl)-D- galactosyl-D-glucosylceramide galactohydrolase (rxn11612_c), EC 3.2.1.23
   H2O + GM1 <-> Galactose + GM2  (cytosol)
   Genes: 1624__SBML_DOT2SBML_DOT__peg_._91

L-methionine salvage from L-homocysteine
1. S-methylmethionine homocysteine transmethylase (rxn08703_c), EC 2.1.1.10
   Homocysteine + S-Methyl-L-methionine <-> 2 L-Methionine + H+  (cytosol)
   Genes: 1624__SBML_DOT2SBML_DOT__peg_._1523

L-lysine biosynthesis V
1. rxn04658 (rxn04658_c), EC 1.2.1.-
   NADPH + H+ + N2-Acetyl-L-aminoadipyl-delta-phosphate -> NADP + Phosphate + N2-Acetyl-L-aminoadipate semialdehyde  (cytosol)
   Genes: 1624__SBML_DOT2SBML_DOT__peg_._22

Drug metabolism - other enzymes
1. 5-fluorouridine monophosphate:diphosphate phospho-alpha-D-ribosyl-transferase (rxn11759_c), EC 2.4.2.10
   PRPP + 5-FU <-> PPi + 5-Fluorouridine monophosphate  (cytosol)
   Genes: 1624__SBML_DOT2SBML_DOT__peg_._455
2. 5'-deoxy-5-fluorocytidine aminohydrolase (rxn11749_c), EC 3.5.4.5
   H2O + H+ + 5'-Deoxy-5-fluorocytidine <-> NH3 + Doxifluridine  (cytosol)
   Genes: 1624__SBML_DOT2SBML_DOT__peg_._300

Styrene degradation
1. AMID5 (rxn03839_c), EC 3.5.1.4
   H2O + Acrylamide -> NH3 + Acrylate  (cytosol)
   Genes: 1624__SBML_DOT2SBML_DOT__peg_._1830

C5-Branched dibasic acid metabolism
1. methyloxaloacetate carboxy-lyase (2-oxobutanoate-forming) (rxn00736_c), EC 4.1.1.3
   CO2 + 2-Oxobutyrate <-> H+ + Methyloxaloacetate  (cytosol)
   Genes: 1624__SBML_DOT2SBML_DOT__peg_._472

Tyrosine metabolism
1. 4-Hydroxyphenylpyruvate:oxygen oxidoreductase (decarboxylating) (rxn00033_c), EC 1.2.3.13
   O2 + 2 p-hydroxyphenylpyruvate <-> 2 CO2 + 2 4-Hydroxyphenylacetate  (cytosol)
   Genes: 1624__SBML_DOT2SBML_DOT__peg_._1071 or 1624__SBML_DOT2SBML_DOT__peg_._1218
2. 3,4-Dihydroxyphenylethyleneglycol:NAD+ oxidoreductase (rxn03333_c), EC 1.1.1.1
   NAD + 3,4-Dihydroxyphenylethyleneglycol <-> NADH + H+ + 3,4-Dihydroxymandelaldehyde  (cytosol)
   Genes: 1624__SBML_DOT2SBML_DOT__peg_._1546 or 1624__SBML_DOT2SBML_DOT__peg_._1797

sedoheptulose bisphosphate bypass
1. ATP:Sedoheptulose 7-phosphate 1-phosphotransferase (rxn01343_c), EC 2.7.1.11
   ATP + Sedoheptulose7-phosphate <-> ADP + H+ + Sedoheptulose 1,7-bisphosphate  (cytosol)
   Genes: 1624__SBML_DOT2SBML_DOT__peg_._702 or (1624__SBML_DOT2SBML_DOT__peg_._1493 or 1624__SBML_DOT2SBML_DOT__peg_._284)

Polyketide sugar unit biosynthesis
1. dTDP-4-amino-4,6-dideoxy-D-glucose ammonia-lyase(dTDP-3-oxo-4,6-dideoxy-D-glucose-forming) (rxn14293_c), EC 4.3.1.-
   dTDP-4-amino-4,6-dideoxy-D-glucose <-> NH3 + dTDP-3-oxo-4,6-dideoxy-D-glucose  (cytosol)
   Genes: 1624__SBML_DOT2SBML_DOT__peg_._1109

pentose phosphate pathway (oxidative branch) I
1. D-glucose-6-phosphate:NADP+ 1-oxidoreductase (rxn00604_c), EC 1.1.1.363, 1.1.1.49
   NADP + D-glucose-6-phosphate <-> NADPH + H+ + 6-phospho-D-glucono-1-5-lactone  (cytosol)
   Genes: 1624__SBML_DOT2SBML_DOT__peg_._175

2'-deoxymugineic acid phytosiderophore biosynthesis
1. S-adenosyl-L-methionine:S-adenosyl-L-methionine 3-amino-3-carboxypropyltransferase (rxn00055_c), EC 2.5.1.43
   3 S-Adenosyl-L-methionine <-> 4 H+ + 3 5-Methylthioadenosine + Nicotianamine  (cytosol)
   Genes: 1624__SBML_DOT2SBML_DOT__peg_._1541

superpathway of pentose and pentitol degradation
1. D-Arabinonate hydro-lyase (rxn02172_c), EC 4.2.1.5
   D-Arabinonate <-> H2O + 2-Dehydro-3-deoxy-D-xylonate  (cytosol)
   Genes: 1624__SBML_DOT2SBML_DOT__peg_._1489

L-isoleucine degradation I
1. (S)-3-methyl-2-oxopentanoate:NAD+ 2-oxidoreductase (CoA-methylbutanoylating) (rxn02269_c), EC 1.2.1.-, 1.2.1.25
   NAD + CoA + 3MOP -> NADH + CO2 + 2-Methylbutyryl-CoA  (cytosol)

enterobacterial common antigen biosynthesis
1. UDP-N-acetyl-D-glucosamine:undecaprenyl-phosphate N-acetyl-D-glucosamine phosphotransferase (rxn08040_c), EC 2.7.8.33
   UDP-N-acetylglucosamine + Undecaprenylphosphate -> UMP + Undecaprenyl diphospho N-acetyl-glucosamine  (cytosol)

L-leucine degradation I
1. 4-methyl-2-oxopentanoate:NAD+ oxidoreductase (CoA-mehtylpropanoylating) (rxn01207_c), EC 1.2.1.25
   NAD + CoA + 4MOP -> NADH + CO2 + Isovaleryl-CoA  (cytosol)

superpathway of ergosterol biosynthesis I
1. Squalene synthase (rxn04147_c), EC 2.5.1.21
   NADP + 2 PPi + H+ + Supraene -> NADPH + 2 Farnesyldiphosphate  (cytosol)